Nitrogen metabolism in Gardnerella vaginalis
Subsystem of 2702.178 (emmamglass/bacterialvaginosis_interactions), a genome-scale metabolic model of Gardnerella vaginalis. It holds 3 reactions and 5 genes.
The model file names no subsystems; reactions are grouped by the subsystem or pathway that their identifiers have in BiGG, VMH, KEGG or MetaCyc, so a group may be only a fragment of its pathway.
The model names genes by KEGG entries, such as gvh:HMPREF9231_0806. These are probably homologs, not this organism's own genes.

reaction | equation | compartment | EC | gene rule | PMID
rxn01016_c: ATP:carbamate phosphotransferase | Carbamate + ATP <=> ADP + Carbamoylphosphate | cytosol | 2.7.2.2 | haxi:HAALTHF_04080n or gvh:HMPREF9231_0806 or gvh:HMPREF9231_0807 | -
rxn14028_c: ammonium-hydroxide:NADP+ oxidoreductase | Nitrite + 3 NADH + 4 H+ => NH4OH + H2O + 3 NAD | cytosol | 1.7.1.4 | mah:MEALZ_2286 | -
rxn06874_c: reduced ferredoxin:dinitrogen oxidoreductase (ATP-hydrolysing) | N2 + 16 H2O + 16 ATP + 8 Reducedferredoxin <=> H2 + 16 ADP + 16 Phosphate + 2 NH3 + 6 H+ + 8 Oxidizedferredoxin | cytosol | 1.18.6.1 | cyp:PCC8801_1785 | -